# Ubiquinone and other terpenoid-quinone biosynthesis - Pseudarthrobacter sp. L1SW
KEGG pathway psls00130
Organism: Pseudarthrobacter sp. L1SW (Prokaryotes > Bacteria > Actinomycetota > Pseudarthrobacter)
Derived from the reference map by orthology, which does not show that the pathway is active here.
Only part of this genome's gene assignments is listed here.
Class: Metabolism > Metabolism of cofactors and vitamins

[Menaquinone biosynthesis, chorismate (+ polyprenyl-PP) => menaquinol (module M00116, partly present)]
(1) Chorismate <=> Isochorismate (R01717, EC 5.4.4.2). Catalysed by menaquinone-specific isochorismate synthase: KTR40_14065.
(2) Isochorismate => 2-Succinyl-5-enolpyruvyl-6-hydroxy-3-cyclohexene-1-carboxylate. Isochorismate + 2-Oxoglutarate <=> 2-Succinyl-5-enolpyruvyl-6-hydroxy-3-cyclohexene-1-carboxylate + CO2 (R08165, EC 2.2.1.9). Catalysed by 2-succinyl-5-enolpyruvyl-6-hydroxy-3-cyclohexene-1-carboxylate synthase: menD (KTR40_14090).
(3) 2-Succinyl-5-enolpyruvyl-6-hydroxy-3-cyclohexene-1-carboxylate => (1R,6R)-6-Hydroxy-2-succinylcyclohexa-2,4-diene-1-carboxylate. Reaction R08166.
(4) (1R,6R)-6-Hydroxy-2-succinylcyclohexa-2,4-diene-1-carboxylate => 2-Succinylbenzoate. 2-Succinylbenzoate + H2O <=> (1R,6R)-6-Hydroxy-2-succinylcyclohexa-2,4-diene-1-carboxylate (R04031, EC 4.2.1.113). Catalysed by o-succinylbenzoate synthase: KTR40_14100.
(5) 2-Succinylbenzoate => 2-Succinylbenzoyl-CoA. ATP + 2-Succinylbenzoate + CoA <=> AMP + Diphosphate + 2-Succinylbenzoyl-CoA (R04030, EC 6.2.1.26). Catalysed by o-succinylbenzoate---CoA ligase: KTR40_15145.
(6) 2-Succinylbenzoyl-CoA <=> 1,4-Dihydroxy-2-naphthoyl-CoA. 2-Succinylbenzoyl-CoA <=> 1,4-Dihydroxy-2-naphthoyl-CoA + H2O (R07263, EC 4.1.3.36). Catalysed by naphthoate synthase: KTR40_15140.
(7) 1,4-Dihydroxy-2-naphthoyl-CoA => 1,4-Dihydroxy-2-naphthoate. Reaction R07262.
(8) 1,4-Dihydroxy-2-naphthoate + all-trans-Polyprenyl diphosphate => Demethylmenaquinol. all-trans-Polyprenyl diphosphate + 1,4-Dihydroxy-2-naphthoate <=> Demethylmenaquinol + Diphosphate + CO2 (R10757, EC 2.5.1.74). Catalysed by 1,4-dihydroxy-2-naphthoate polyprenyltransferase: KTR40_15150.
(9) Demethylmenaquinol => Menaquinol. Demethylmenaquinol + S-Adenosyl-L-methionine <=> Menaquinol + S-Adenosyl-L-homocysteine (R09736, EC 2.1.1.163). Catalysed by demethylmenaquinone methyltransferase / 2-methoxy-6-polyprenyl-1,4-benzoquinol methylase: KTR40_14055.

[Further reactions]
* 2-Methoxy-6-all-trans-polyprenyl-1,4-benzoquinol => 5-Methoxy-2-methyl-3-(all-trans-polyprenyl)benzene-1,4-diol. S-Adenosyl-L-methionine + 2-Methoxy-6-all-trans-polyprenyl-1,4-benzoquinol <=> S-Adenosyl-L-homocysteine + 5-Methoxy-2-methyl-3-(all-trans-polyprenyl)benzene-1,4-diol (R09737, EC 2.1.1.201). Catalysed by demethylmenaquinone methyltransferase / 2-methoxy-6-polyprenyl-1,4-benzoquinol methylase: KTR40_14055.
* Phylloquinone => Phylloquinol. Phylloquinone + NADH + H+ <=> Phylloquinol + NAD+ (R03816, EC 1.6.5.2). Catalysed by NAD(P)H dehydrogenase (quinone): KTR40_02365, KTR40_18115.
* Menaquinone => Menaquinol. Menaquinone + H+ + NADH <=> Menaquinol + NAD+ (R02964, EC 1.6.5.2). Catalysed by NAD(P)H dehydrogenase (quinone): KTR40_02365, KTR40_18115.
* 2-Polyprenyl-6-methoxy-1,4-benzoquinone + S-Adenosyl-L-methionine <=> 2-Polyprenyl-3-methyl-6-methoxy-1,4-benzoquinone + S-Adenosyl-L-homocysteine (R08774). Catalysed by demethylmenaquinone methyltransferase / 2-methoxy-6-polyprenyl-1,4-benzoquinol methylase: KTR40_14055.
